Lactobacillus brevis strain JK09-- (Tjmoutinho/Lactobacillus): Fatty Acid Degradation
Organism: Levilactobacillus brevis
3 reactions and 6 genes.
The model file names no subsystems; reactions are grouped by the subsystem or pathway that their identifiers have in BiGG, VMH, KEGG or MetaCyc, so a group may be only a fragment of its pathway.

1. (S)-3-Hydroxybutanoyl-CoA:NAD+ oxidoreductase, EC 1.1.1.211, 1.1.1.35
   NAD + (S)-3-Hydroxybutyryl-CoA <-> NADH + H+ + Acetoacetyl-CoA  (cytosol)
   Genes: 1580_._132_._peg_._2119 or 1580_._132_._peg_._2119

2. Acetyl-CoA:acetyl-CoA C-acetyltransferase, EC 2.3.1.9
   2 Acetyl-CoA <-> CoA + Acetoacetyl-CoA  (cytosol)
   Genes: 1580_._132_._peg_._1945 or 1580_._132_._peg_._1945

3. primary_alcohol:NAD+ oxidoreductase, EC 1.1.1.1, 1.1.1.71
   NAD + 1-Alcohol <-> NADH + H+ + RCHO  (cytosol)
   Genes: 1580_._132_._peg_._1693 or 1580_._132_._peg_._46 or 1580_._132_._peg_._484 or 1580_._132_._peg_._510